1496.2550.PATRIC.KEGGprot.bhi (csbl/cdifficile_diet_interactions): Lysine biosynthesis
Organism: an organism or community that the file does not name
12 reactions and 36 genes.
The model file names no subsystems; reactions are grouped by the subsystem or pathway that their identifiers have in BiGG, VMH, KEGG or MetaCyc, so a group may be only a fragment of its pathway.
The model names genes by KEGG entries, such as mas:Mahau_2250. These are probably homologs, not this organism's own genes.

1. 2-Aminoadipic Aminotransferase (rxn17384_c), EC 2.6.1.39
   L-2-Aminoadipate + 2-Oxoglutarate ⇌ 2-Oxoadipate + L-Glutamate  (cytosol)
   Genes: mas:Mahau_2250 or aoe:Clos_1183 or dgi:Desgi_0526 or cdc:CD196_3478 or cdc:CD196_2268 or cck:Ccar_08480 or cdrk:B9W14_12950 or roc:HF520_02675 or dai:Desaci_2415

2. N-Succinyl-L-2,6-Diaminoheptanedioate:2-Oxoglutarate Amino-Transferase (rxn03087_c), EC 2.6.1.17
   2-Oxoglutarate + N-Succinyl-L-2,6-diaminopimelate ⇌ L-Glutamate + N-Succinyl-L-2-amino-6-oxopimelate  (cytosol)
   Genes: cdc:CD196_1901

3. Succinyl-Coa:2,3,4,5-Tetrahydropyridine-2,6-Dicarboxylate N-Succinyltransferase (rxn03031_c), EC 2.3.1.117
   H2O + Succinyl-CoA + tetrahydrodipicolinate ⇌ N-Succinyl-L-2-amino-6-oxopimelate + CoA  (cytosol)
   Genes: cdc:CD196_3041

4. N-Succinyl-LL-2,6-diaminoheptanedioate amidohydrolase (rxn01973_c), EC 3.5.1.18
   N-Succinyl-L-2,6-diaminopimelate + H2O ⇌ Succinate + LL-2,6-Diaminopimelate  (cytosol)
   Genes: cdc:CD196_1852 or lacy:A4V08_35160 or tli:Tlie_0019 or jeh:EJN90_09380 or cdc:CD196_0307 or bsj:UP17_02535 or cdc:CD196_0152 or pub:SAR11_0462 or plx:CW734_04390 or puf:UFO1_1051

5. N6-Acetyl-LL-2,6-diaminoheptanedioate amidohydrolase (rxn01972_c), EC 3.5.1.47
   N-acetyl-LL-2,6-diaminopimelate + H2O ⇌ LL-2,6-Diaminopimelate + Acetate  (cytosol)
   Genes: mpz:Marpi_0578 or cdf:CD630_32210

6. DAPE (rxn27789_c), EC 5.1.1.7
   LL-2,6-Diaminopimelate ⇌ meso-2,6-Diaminopimelate  (cytosol)
   Genes: cdc:CD196_2430

7. DAP-decarboxylase (rxn27788_c), EC 4.1.1.20
   meso-2,6-Diaminopimelate + H+ → L-Lysine + CO2  (cytosol)
   Genes: cdc:CD196_1728 or caer:CSV91_01285 or cdc:CD196_1917

8. Udp-N-Acetylmuramoyl-L-Alanyl-D-Glutamate:(L)-Meso-2,6-Diaminoheptanedioate Gamma-Ligase (Adp-Forming) (rxn02011_c), EC 6.3.2.13
   UDP-N-acetylmuramoyl-L-alanyl-D-glutamate + ATP + meso-2,6-Diaminopimelate → UDP-N-acetylmuramoyl-L-alanyl-D-gamma-glutamyl-meso-2-6-diaminopimelate + ADP + Phosphate + H+  (cytosol)
   Genes: cdc:CD196_2505 or smur:BWP33_05770

9. UDP-N-acetylmuramoyl-L-alanyl-D-glutamyl-meso-2,6-diaminopimeloyl-D-alanyl-D-alanine synthetase (rxn13914_c), EC 6.3.2.10, 6.3.2.15
   Ala-Ala + UDP-N-acetylmuramoyl-L-alanyl-D-gamma-glutamyl-meso-2-6-diaminopimelate + ATP ⇌ UDP-N-acetylmuramoyl-L-alanyl-D-glutamyl-6-carboxy-L-lysyl-D-alanyl- D-alanine + ADP + Phosphate + H+  (cytosol)
   Genes: cdc:CD196_2496 or dsf:UWK_01734 or halk:CUU95_12670 or thu:AC731_011185

10. (S)-2,3,4,5-tetrahydropyridine-2,6-dicarboxylate:NAD(P)+ oxidoreductase (rxn27816_c), EC 1.3.1.26
   tetrahydrodipicolinate + NAD ⇌ Dihydrodipicolinate + NADH + H+  (cytosol)
   Genes: cdf:CD630_32290 or cdc:CD196_3040

11. (S)-2,3,4,5-tetrahydropyridine-2,6-dicarboxylate:NAD(P)+ oxidoreductase (rxn27815_c), EC 1.3.1.26
   NADP + tetrahydrodipicolinate ⇌ NADPH + H+ + Dihydrodipicolinate  (cytosol)
   Genes: cdf:CD630_32290 or cdc:CD196_3040

12. Homocitrate Synthase (rxn30391_c), EC 2.3.3.14, 4.1.3.21
   H2O + Acetyl-CoA + 2-Oxoglutarate → Homocitrate + CoA + H+  (cytosol)
   Genes: cdc:CD196_0781

Genes: cdc:CD196_1728, caer:CSV91_01285, cdc:CD196_1917, mas:Mahau_2250, aoe:Clos_1183, dgi:Desgi_0526, cdc:CD196_3478, cdc:CD196_2268, cck:Ccar_08480, cdrk:B9W14_12950, roc:HF520_02675, dai:Desaci_2415, cdc:CD196_1852, lacy:A4V08_35160, tli:Tlie_0019, jeh:EJN90_09380, cdc:CD196_0307, bsj:UP17_02535, cdc:CD196_0152, pub:SAR11_0462, plx:CW734_04390, puf:UFO1_1051, cdc:CD196_2496, dsf:UWK_01734, halk:CUU95_12670, thu:AC731_011185, cdc:CD196_2505, smur:BWP33_05770, cdf:CD630_32290, cdc:CD196_3040, cdc:CD196_3041, cdc:CD196_1901, mpz:Marpi_0578, cdf:CD630_32210, cdc:CD196_0781, cdc:CD196_2430